Cysteine and methionine metabolism in Limosilactobacillus fermentum
Subsystem of Lactobacillus fermentum strain S13 (Tjmoutinho/Lactobacillus), a genome-scale metabolic model of Limosilactobacillus fermentum. It holds 14 reactions and 15 genes.
The model file names no subsystems; reactions are grouped by the subsystem or pathway that their identifiers have in BiGG, VMH, KEGG or MetaCyc, so a group may be only a fragment of its pathway.

1. Methylthioadenosine methylthioribohydrolase (rxn01021_c), EC 3.2.2.16, 3.2.2.9
   H2O + 5-Methylthioadenosine <=> Adenine + 5-Methylthio-D-ribose  (cytosol)
   Genes: 1613_._138_._peg_._152 and 1613_._138_._peg_._152

2. S-Adenosyl-L-homocysteine homocysteinylribohydrolase (rxn00143_c), EC 3.2.2.9
   H2O + S-Adenosyl-homocysteine <=> Adenine + S-Ribosylhomocysteine  (cytosol)
   Genes: 1613_._138_._peg_._152 and 1613_._138_._peg_._152

3. L-Cysteine hydrogen-sulfide-lyase (deaminating; pyruvate-forming) (rxn00566_c), EC 4.1.99.1, 4.4.1.1, 4.4.1.28
   H2O + L-Cysteine => NH3 + Pyruvate + H+ + H2S  (cytosol)
   Genes: 1613_._138_._peg_._566 or 1613_._138_._peg_._40

4. O-acetyl-L-homoserine:hydrogen sulfide S-(3-amino-3-carboxypropyl)transferase (rxn00952_c), EC 2.5.1.49, 4.2.99.10
   H2S + O-Acetyl-L-homoserine => Acetate + Homocysteine  (cytosol)
   Genes: 1613_._138_._peg_._41

5. O-Acetyl-L-homoserine succinate-lyase (adding cysteine) (rxn02302_c), EC 2.5.1.48
   L-Cysteine + O-Acetyl-L-homoserine <=> Acetate + H+ + Cystathionine  (cytosol)
   Genes: 1613_._138_._peg_._41

6. S-Adenosyl-L-methionine:L-homocysteine S-methyltransferase (rxn00452_c), EC 2.1.1.10
   S-Adenosyl-L-methionine + Homocysteine <=> S-Adenosyl-homocysteine + L-Methionine + H+  (cytosol)
   Genes: 1613_._138_._peg_._58

7. ATP:L-methionine S-adenosyltransferase (rxn00126_c), EC 2.5.1.6
   H2O + ATP + L-Methionine => Phosphate + PPi + S-Adenosyl-L-methionine + H+  (cytosol)
   Genes: 1613_._138_._peg_._1080

8. 2-keto-4-methylthiobutyrate transamination (rxn05108_c), EC 2.6.1.5, 2.6.1.57
   L-Glutamate + 4-methylthio 2-oxobutyrate <=> 2-Oxoglutarate + L-Methionine  (cytosol)
   Genes: 1613_._138_._peg_._1274

9. 5-Methyltetrahydrofolate:L-homocysteine S-methyltransferase (rxn00693_c), EC 2.1.1.13
   L-Methionine + Tetrahydrofolate => Homocysteine + 5-Methyltetrahydrofolate  (cytosol)

10. Acetyl-CoA:L-homoserine O-acetyltransferase (rxn01303_c), EC 2.3.1.31
   Acetyl-CoA + L-Homoserine => CoA + O-Acetyl-L-homoserine  (cytosol)
   Genes: 1613_._138_._peg_._1374

11. O-acetyl-L-homoserine acetate-lyase (L-homocysteine forming) (rxn06078_c)
   H2S2O3 + O-Acetyl-L-homoserine + trdrd => Acetate + H+ + Sulfite + Homocysteine + trdox  (cytosol)
   Genes: 1613_._138_._peg_._41

12. 3-Mercaptolactate:NAD+ oxidoreductase (rxn02228_c), EC 1.1.1.27
   NAD + 3-Mercaptolactate <=> NADH + H+ + Mercaptopyruvate  (cytosol)
   Genes: 1613_._138_._peg_._1054 or 1613_._138_._peg_._148 or 1613_._138_._peg_._31

13. Succinyl-CoA:L-homoserine O-succinyltransferase (rxn01304_c), EC 2.3.1.46
   Succinyl-CoA + L-Homoserine => CoA + O-Succinyl-L-homoserine  (cytosol)
   Genes: 1613_._138_._peg_._1278 or 1613_._138_._peg_._1279 or 1613_._138_._peg_._1280 or 1613_._138_._peg_._55

14. O-Succinyl-L-homoserine succinate-lyase (deaminating; 2-oxobutanoate-forming) (rxn00740_c), EC 2.5.1.48, 4.3.1.-
   H2O + O-Succinyl-L-homoserine => NH3 + Succinate + H+ + 2-Oxobutyrate  (cytosol)
   Genes: 1613_._138_._peg_._41

Genes: 1613_._138_._peg_._152, 1613_._138_._peg_._58, 1613_._138_._peg_._41, 1613_._138_._peg_._566, 1613_._138_._peg_._40, 1613_._138_._peg_._1080, 1613_._138_._peg_._1374, 1613_._138_._peg_._1054, 1613_._138_._peg_._148, 1613_._138_._peg_._31, 1613_._138_._peg_._1274, 1613_._138_._peg_._1278, 1613_._138_._peg_._1279, 1613_._138_._peg_._1280, 1613_._138_._peg_._55